Path2Models BMID000000141962: Butanoate metabolism
Organism: Rothia mucilaginosa (strain DY-18)
15 reactions and 22 genes.
The model assigns no subsystems; reactions are grouped by the KEGG pathway of their KEGG reaction, so a group may be only a fragment of its pathway. Arrows are two-way because the pipeline did not curate directions.

- 2 H(+) + NADH(2-) + succinate(2-) <=> 4-oxobutanoate + H2O + NAD(+) in the intracellular. Succinate-semialdehyde:NAD+ oxidoreductase (EC 1.2.1.16, 1.2.1.24), encoded by RMDY18_00860.
- H(+) + NADH(2-) + (R)-acetoin <=> (R,R)-butane-2,3-diol + NAD(+) in the intracellular. (R,R)-Butane-2,3-diol:NAD+ oxidoreductase (EC 1.1.1.4), encoded by RMDY18_10670.
- H(+) + NADH(2-) + butane-2,3-dione <=> (R)-acetoin + NAD(+) in the intracellular. (R)-Acetoin:NAD+ oxidoreductase (EC 1.1.1.303, 1.1.1.4, 1.1.1.5), encoded by RMDY18_10670.
- H(+) + 2-acetyllactate <=> CO(2) + (R)-acetoin in the intracellular. 2-Acetolactate carboxy-lyase (EC 4.1.1.5), encoded by RMDY18_07200 or MetaCyc_GH63_709_MONOMER.
- H(+) + 2 pyruvate <=> CO(2) + 2-acetyllactate in the intracellular. pyruvate:pyruvate acetaldehydetransferase (decarboxylating) (EC 2.2.1.6, 4.1.3.18), encoded by RMDY18_07490 or RMDY18_07510 or MetaCyc_GH63_740_MONOMER.
- H(+) + CO(2) + reduced ferredoxin + acetyl-CoA(4-) <=> CoA + oxidized ferredoxin + pyruvate in the intracellular. pyruvate:ferredoxin 2-oxidoreductase (CoA-acetylating) (EC 1.2.7.-, 1.2.7.1), encoded by RMDY18_02170 or RMDY18_02180 or RMDY18_02190 or RMDY18_07290 or RMDY18_07900 or RMDY18_15500 or MetaCyc_GH63_1850_MONOMER.
- CoA + pyruvate <=> acetyl-CoA(4-) + formate in the intracellular. Acetyl-CoA:formate C-acetyltransferase (EC 1.97.1.4, 2.3.1.54), encoded by RMDY18_02170 or RMDY18_02180 or RMDY18_02190 or RMDY18_07290 or RMDY18_07900 or RMDY18_15500 or MetaCyc_GH63_729_MONOMER.
- acetyl-CoA(4-) + butyrate <=> butanoyl-CoA + acetate in the intracellular. Butanoyl-CoA:acetate CoA-transferase (EC 2.8.3.8), no gene assigned.
- H(+) + butanoyl-CoA + NADPH <=> butanal + CoA + NADP(+) in the intracellular. butanal:NADP+ oxidoreductase (CoA-acylating) (EC 1.2.1.10, 1.2.1.57), no gene assigned.
- H(+) + butanal + NADPH <=> butan-1-ol + NADP(+) in the intracellular. R03545 (EC 1.1.1.-), no gene assigned.
- 2 H(+) + succinate(2-) + NADPH <=> 4-oxobutanoate + H2O + NADP(+) in the intracellular. Succinate-semialdehyde:NADP+ oxidoreductase (EC 1.2.1.16, 1.2.1.79), encoded by RMDY18_00860.
- H(+) + L-glutamate <=> CO(2) + 4-aminobutanoate in the intracellular. L-glutamate 1-carboxy-lyase (4-aminobutanoate-forming) (EC 4.1.1.15, 4.1.1.19), encoded by MetaCyc_GH63_1624_MONOMER.
- succinate(2-) + Ubiquinone <=> Ubiquinol + fumarate(2-) in the intracellular. Succinate:ubiquinone oxidoreductase (EC 1.3.5.1), encoded by RMDY18_16420 or RMDY18_16430 or RMDY18_16450 or RMDY18_16460.
- H2O + crotonoyl-CoA(4-) <=> (S)-3-hydroxybutanoyl-CoA(4-) in the intracellular. (S)-3-Hydroxybutanoyl-CoA hydro-lyase (EC 4.2.1.-, 4.2.1.116, 4.2.1.17, 4.2.1.55), encoded by MetaCyc_GH63_869_MONOMER.
- H2O + crotonoyl-CoA(4-) <=> (R)-3-hydroxybutanoyl-CoA(4-) in the intracellular. (3R)-3-Hydroxybutanoyl-CoA hydro-lyase (EC 1.1.1.36, 4.2.1.55), encoded by MetaCyc_GH63_362_MONOMER.

Genes: RMDY18_00860, RMDY18_07490, RMDY18_07510, MetaCyc_GH63_740_MONOMER, RMDY18_07200, MetaCyc_GH63_709_MONOMER, RMDY18_10670, RMDY18_02170, RMDY18_02180, RMDY18_02190, RMDY18_07290, RMDY18_07900, RMDY18_15500, MetaCyc_GH63_729_MONOMER, MetaCyc_GH63_1850_MONOMER, RMDY18_16420, RMDY18_16430, RMDY18_16450, RMDY18_16460, MetaCyc_GH63_869_MONOMER, MetaCyc_GH63_362_MONOMER, MetaCyc_GH63_1624_MONOMER